One subsystem of Lreu_DSM200016 (Lactobacillus_reuteri_MM41A_GEM), a genome-scale metabolic model of Limosilactobacillus reuteri: 7 reactions and 11 genes.
The model file names no subsystems; reactions are grouped by the subsystem or pathway that their identifiers have in BiGG, VMH, KEGG or MetaCyc, so a group may be only a fragment of its pathway.

reaction | equation | compartment | EC | gene rule | PMID
Alanine racemase | L-Alanine <-> D-Alanine | cytosol | 5.1.1.1 | LREU_RS01305 or b4053_missing | -
L-alanine transaminase | 2-Oxoglutarate + L-Alanine <-> L-Glutamate + Pyruvate | cytosol | 2.6.1.2 | b2290_missing or LREU_RS01820 | -
aspartate transaminase | 2-Oxoglutarate + L-Aspartate <-> L-Glutamate + Oxaloacetate | cytosol | 2.6.1.1 | LREU_RS01820 | -
Aspartate racemase | D-Aspartate <-> L-Aspartate | cytosol | 5.1.1.13 | LREU_RS01480 | -
Asparagine synthase (glutamine-hydrolysing) | L-Aspartate + ATP + L-Glutamine + H2O -> AMP + L-Asparagine + L-Glutamate + H+ + Diphosphate | cytosol | 6.3.5.4 | (LLMG_RS01910_missing or LREU_RS10060) or (LREU_RS10060 or lp_3085_missing) | -
L-asparaginase | L-Asparagine + H2O -> L-Aspartate + Ammonium | cytosol | 3.5.1.1, 3.5.1.38, 3.5.5.4 | LREU_RS09880 or b0828_missing | -
Asparagine synthetase | L-Aspartate + ATP + Ammonium -> AMP + L-Asparagine + H+ + Diphosphate | cytosol | 6.3.1.1, 6.3.5.4 | LREU_RS09805 or LREU_RS10060 | -

Subsystem: Alanine and Aspartate Metabolism